Arginine and proline metabolism in Micrococcus luteus NCTC 2665
Subsystem of AGORA2 Micrococcus luteus NCTC 2665, a genome-scale metabolic model of Micrococcus luteus NCTC 2665, version 2.01. It holds 20 reactions and 22 genes.
Reactions are grouped by the subsystem they have in other AGORA2 strains.

1. 1-Pyrroline-4-hydroxy-2-carboxylate aminohydrolase (decyclizing), EC 3.5.4.22
   1-Pyrroline-4-hydroxy-2-carboxylate + Water + proton <=> 2,5-Dioxopentanoate + Ammonium  (cytoplasm)
   Genes: g.1629.peg.429

2. acetylglutamate kinase, EC 2.7.2.8
   N-acetyl-L-glutamate(2-) + ATP => N-acetyl-L-gamma-glutamyl phosphate(3-) + ADP  (cytoplasm)
   Genes: 465515.4.1377_19_1.peg

3. N-acetylornithine carbamoyltransferase, EC 2.1.3.9
   N(2)-acetyl-L-ornithine + Carbamoyl phosphate => N-Acetyl-L-citrulline + hydrogenphosphate  (cytoplasm)
   Genes: 465515.4.peg.1374

4. Trans-aconitate methyltransferase, EC 2.1.1.144
   trans-Aconitate + S-Adenosyl-L-methionine => E-3-carboxy-2-pentenedioate 6-methyl ester + S-Adenosyl-L-homocysteine  (cytoplasm)
   Genes: g.1629.peg.190

5. acetylornithine transaminase, EC 2.6.1.11
   N(2)-acetyl-L-ornithine + 2-Oxoglutarate <=> 2-acetamido-5-oxopentanoate + L-glutamate  (cytoplasm)
   Genes: 465515.4.1378_7.peg

6. glutamate 5-kinase, EC 2.7.2.11
   ATP + L-glutamate => ADP + L-Glutamate 5-phosphate  (cytoplasm)
   Genes: 465515.4.968.peg

7. Glutamate-5-semialdehyde dehydrogenase, reversible, EC 1.2.1.41
   L-Glutamate 5-phosphate + proton + Nicotinamide adenine dinucleotide phosphate - reduced <=> L-Glutamate 5-semialdehyde + Nicotinamide adenine dinucleotide phosphate + hydrogenphosphate  (cytoplasm)
   Genes: 465515.4.peg.969

8. Adenosylmethionine Decarboxylase, EC 4.1.1.50
   S-Adenosyl-L-methionine + proton <=> S-Adenosylmethioninamine + Carbon dioxide  (cytoplasm)

9. allophanate hydrolase, EC 3.5.1.54
   Allophanate + Water + 3 proton => 2 Carbon dioxide + 2 Ammonium  (cytoplasm)
   Genes: unknown gene and g.1629.peg.300

10. L-Erythro-4-Hydroxyglutamate:2-Oxoglutarate Aminotransferase, EC 2.6.1.1
   2-Oxoglutarate + erythro-4-hydroxy-L-glutamate(1-) => 4-hydroxy-2-oxoglutarate(2-) + L-glutamate  (cytoplasm)
   Genes: g.1629.peg.334 or g.1629.peg.502 or g.1629.peg.2136

11. gamma-glutamyl-gamma aminobutyric acid dehydrogenase, EC 1.2.1.-
   gamma-glutamyl-gamma-butyraldehyde + Water + Nicotinamide adenine dinucleotide phosphate <=> gamma-glutamyl-gamma aminobutyric acid + 2 proton + Nicotinamide adenine dinucleotide phosphate - reduced  (cytoplasm)
   Genes: g.1629.peg.165

12. Gamma-glutamyl-gamma aminobutyric acid dehydrogenase, NAD, EC 1.2.1.-
   gamma-glutamyl-gamma-butyraldehyde + Water + Nicotinamide adenine dinucleotide <=> gamma-glutamyl-gamma aminobutyric acid + 2 proton + Nicotinamide adenine dinucleotide - reduced  (cytoplasm)
   Genes: g.1629.peg.165

13. methylthioadenosine nucleosidase, EC 3.2.2.16
   5-Methylthioadenosine + Water => 5-Methylthio-D-ribose + Adenine  (cytoplasm)

14. L-ProlineNADP+ 5-oxidoreductase, EC 1.5.1.2
   Nicotinamide adenine dinucleotide phosphate + L-proline <=> 1-Pyrroline-5-carboxylate + 2 proton + Nicotinamide adenine dinucleotide phosphate - reduced  (cytoplasm)
   Genes: 465515.4.peg.1744

15. L-ProlineNAD+ 5-Oxidoreductase, EC 1.5.1.2, 1.5.99.8
   Nicotinamide adenine dinucleotide + L-proline => 1-Pyrroline-5-carboxylate + 2 proton + Nicotinamide adenine dinucleotide - reduced  (cytoplasm)
   Genes: g.1629.peg.436

16. Proline Dehydrogenase, EC 1.5.-.-, 1.5.99.8
   Flavin adenine dinucleotide oxidized + L-proline => 1-Pyrroline-5-carboxylate + Flavin adenine dinucleotide reduced + proton  (cytoplasm)
   Genes: g.1629.peg.10

17. Proline dehydrogenase (trans-4-Hydroxy-L-proline), EC 1.5.99.8
   trans-4-hydroxy-L-proline + Flavin adenine dinucleotide oxidized <=> L-1-Pyrroline-3-hydroxy-5-carboxylate + Flavin adenine dinucleotide reduced + proton  (cytoplasm)
   Genes: g.1629.peg.10

18. N-succinyl-L-citrulline desuccinylase (spontaneous)
   Water + N-succinyl-L-citrulline => L-citrulline + proton + Succinate  (cytoplasm)

19. putative succinylornthine synthesis (hypothetical reaction)
   Ornithine + Succinate => Water + N2-Succinyl-L-ornithine  (cytoplasm)

20. urease, EC 3.5.1.5
   Water + 2 proton + Urea => Carbon dioxide + 2 Ammonium  (cytoplasm)
   Genes: (g.1629.peg.1374 and g.1629.peg.1742 and g.1629.peg.1442) or (g.1629.peg.1846 and g.1629.peg.1959 and g.1629.peg.1046 and g.1629.peg.1128)